Alanine and Aspartate Metabolism in Ethanoligenens harbinense YUAN 3
Subsystem of EMBL GEMs Ethanoligenens harbinense YUAN 3, a genome-scale metabolic model of Ethanoligenens harbinense YUAN 3. It holds 7 reactions and 10 genes.
The model file names no subsystems; reactions are grouped by the subsystem or pathway that their identifiers have in BiGG, VMH, KEGG or MetaCyc, so a group may be only a fragment of its pathway.

1. Alanine racemase, EC 5.1.1.1
   L-Alanine <=> D-Alanine  (cytosol)
   Genes: WP_013486039.1 or WP_013486446.1

2. L-alanine transaminase, EC 2.6.1.2
   2-Oxoglutarate + L-Alanine <=> L-Glutamate + Pyruvate  (cytosol)
   Genes: WP_013484550.1 or WP_083803783.1

3. Aspartate transaminase, EC 2.6.1.1
   2-Oxoglutarate + L-Aspartate <=> L-Glutamate + Oxaloacetate  (cytosol)
   Genes: WP_013484843.1 or WP_013485604.1

4. Aspartate semialdehyde dehydrogenase  irreversible, EC 1.2.1.11
   4-Phospho-L-aspartate + H+ + NADPH => L-Aspartate 4-semialdehyde + NADP+ + Phosphate  (cytosol)
   Genes: WP_013485316.1

5. Asparagine synthase (glutamine-hydrolysing), EC 6.3.5.4
   L-Aspartate + ATP + L-Glutamine + H2O => AMP + L-Asparagine + L-Glutamate + H+ + Diphosphate  (cytosol)
   Genes: WP_041687239.1

6. L-aspartate oxidase, EC 1.4.3.2
   L-Aspartate + H2O + O2 => Hydrogen peroxide + Ammonium + Oxaloacetate  (cytosol)
   Genes: WP_013484011.1

7. L-aspartase, EC 4.3.1.1
   L-Aspartate => Fumarate + Ammonium  (cytosol)
   Genes: WP_013484020.1

Genes: WP_013486039.1, WP_013486446.1, WP_013484550.1, WP_083803783.1, WP_013485316.1, WP_041687239.1, WP_013484011.1, WP_013484020.1, WP_013484843.1, WP_013485604.1